Cardiolipin Biosynthesis CL(22:5(7Z,10Z,13Z,16Z,19Z)/14:0/22:5(4Z,7Z,10Z,13Z,16Z)/16:1(9Z)) (SMP0310782)

Organism: Mus musculus
Category: Metabolite Pathway / Metabolic

Description
Cardiolipin (CL) is an important component of the inner mitochondrial membrane where it constitutes about 20% of the total lipid composition. It is essential for the optimal function of numerous enzymes that are involved in mitochondrial energy metabolism (Wikipedia). Cardiolipin biosynthesis occurs mainly in the mitochondria, but there also exists an alternative synthesis route for CDP-diacylglycerol that takes place in the endoplasmic reticulum. This second route may supplement this pathway. All membrane-localized enzymes are coloured dark green in the image. First, dihydroxyacetone phosphate (or glycerone phosphate) from glycolysis is used by the cytosolic enzyme glycerol-3-phosphate dehydrogenase [NAD(+)] to synthesize sn-glycerol 3-phosphate. Second, the mitochondrial outer membrane enzyme glycerol-3-phosphate acyltransferase esterifies an acyl-group to the sn-1 position of sn-glycerol 3-phosphate to form 1-acyl-sn-glycerol 3-phosphate (lysophosphatidic acid or LPA). Third, the enzyme 1-acyl-sn-glycerol-3-phosphate acyltransferase converts LPA into phosphatidic acid (PA or 1,2-diacyl-sn-glycerol 3-phosphate) by esterifying an acyl-group to the sn-2 position of the glycerol backbone. PA is then transferred to the inner mitochondrial membrane to continue cardiolipin synthesis. Fourth, magnesium-dependent phosphatidate cytidylyltransferase catalyzes the conversion of PA into CDP-diacylglycerol. Fifth, CDP-diacylglycerol--glycerol-3-phosphate 3-phosphatidyltransferase synthesizes phosphatidylglycerophosphate (PGP). Sixth, phosphatidylglycerophosphatase and protein-tyrosine phosphatase dephosphorylates PGP to form phosphatidylglycerol (PG). Last, cardiolipin synthase catalyzes the synthesis of cardiolipin by transferring a phosphatidyl group from a second CDP-diacylglycerol to PG. It requires a divalent metal cation cofactor.

References
PMID 3027100, PMID 3755721, PMID 3015943, PMID 1721057, PMID 16682971, PMID 16141072